EMBL GEMs Ralstonia pickettii 12J: Central Metabolism
Organism: Ralstonia pickettii 12J
3 reactions and 4 genes.
The model file names no subsystems; reactions are grouped by the subsystem or pathway that their identifiers have in BiGG, VMH, KEGG or MetaCyc, so a group may be only a fragment of its pathway.

reaction | equation | compartment | EC | gene rule | PMID
G3PD: Glycerol-3-phosphate dehydrogenase (FAD) | Flavin adenine dinucleotide oxidized + Glycerol 3-phosphate => Dihydroxyacetone phosphate + Flavin adenine dinucleotide reduced | cytosol | 1.1.99.5 | WP_012436595.1 | -
INS2D: Inositol 2-dehydrogenase | Myo-Inositol + Nicotinamide adenine dinucleotide => H+ + Nicotinamide adenine dinucleotide - reduced + 2-Inosose | cytosol | 1.1.1.18 | WP_012430298.1 | -
OCOAT1: 3-oxoacid CoA-transferase (Succinyl-CoA: acetoacetate) | Acetoacetate + Succinyl-CoA => Acetoacetyl-CoA + Succinate | cytosol | 2.8.3.5 | WP_004636018.1 or (WP_004636018.1 and WP_012435926.1) | -